Glycerolipid metabolism in Clostridioides difficile M68
Subsystem of 699037.5 (emmamglass/PATHGENN), a genome-scale metabolic model of Clostridioides difficile M68. It holds 7 reactions and 13 genes.
The model file names no subsystems; reactions are grouped by the subsystem or pathway that their identifiers have in BiGG, VMH, KEGG or MetaCyc, so a group may be only a fragment of its pathway.
Identifiers like sals:SLNWT_5536 are KEGG genes, often of other species, which seem to stand in for this genome's matching genes.

1. Acyl-Coa:1,2-Diacyl-Sn-Glycerol O-Acyltransferase, EC 2.3.1.20
   Triglyceride + CoA <-> Acyl-CoA + 1,2-Diacyl-sn-glycerol  (cytosol)
   Genes: sals:SLNWT_5536

2. UDPglucose:1,2-diacylglycerol 3-D-glucosyltransferase, EC 2.4.1.157, 2.4.1.336
   1,2-Diacyl-sn-glycerol + UDP-glucose <-> Glcbeta1->3acyl2Gro + UDP  (cytosol)
   Genes: cdf:CD630_00190 or tur:AT726_09390 or tnr:Thena_0183 or mpz:Marpi_0366 or cdc:CD196_1208

3. Diglucosyl diacylglycerol synthase, EC 2.4.1.-, 2.4.1.315
   UDP-glucose + Glcbeta1->3acyl2Gro <-> Diglucosyl-diacylglycerol + UDP  (cytosol)
   Genes: cdf:CD630_00190 or tur:AT726_09390 or cdc:CD196_1208

4. ATP:1,2-diacylglycerol 3-phosphotransferase, EC 2.7.1.107
   ATP + 1,2-Diacyl-sn-glycerol <-> ADP + H+ + 1,2-diacyl-sn-glycerol 3-phosphate  (cytosol)
   Genes: apr:Apre_0330 or cdf:CD630_24390 or pdc:CDIF630_02283

5. D-Glyceraldehyde:Nad+ Oxidoreductase, EC 1.2.1.3
   H2O + NAD + D-Glyceraldehyde -> NADH + 2 H+ + Glycerate  (cytosol)
   Genes: cdc:CD196_2070

6. Monoacylglycerol Acylhydrolase, EC 3.1.1.23, 3.1.1.79
   Glyceride + H2O <-> Carboxylic acid + H+ + Glycerol  (cytosol)
   Genes: pob:LPB03_09055

7. ATP:glycerol 3-phosphotransferase, EC 2.7.1.30
   ATP + Glycerol <-> ADP + H+ + Glycerol-3-phosphate  (cytosol)
   Genes: cdf:CD630_07410 or cdc:CD196_1250